AGORA2 Escherichia coli KTE174: Fructose and mannose metabolism
Organism: Escherichia coli KTE174
28 reactions and 63 genes.

- 2-(alpha-D-Mannosyl)-3-phosphoglycerate + H2O ⇌ H+ + 2(alpha-D-Mannosyl)-D-glycerate + phosphate in the cytosol. alpha-D-mannosyl-3-phosphoglycerate phosphohydrolase, encoded by WP_001313671.1.
- beta-D-Fructose 2-phosphate + H2O ⇌ D-Fructose + H+ + phosphate in the cytosol. D-Fructose 2-phosphate phosphatase, encoded by WP_001298457.1.
- ATP + D-Fructose → ADP + D-Fructose 6-phosphate + H+ in the cytosol. Hexokinase (D-Fructose:ATP) (EC 2.7.1.1, 2.7.1.4), no gene assigned.
- ADP + D-Fructose 6-phosphate ⇌ AMP + D-Fructose 1,6-bisphosphate + H+ in the cytosol. ADP:D-fructose-6-phosphate 1-phosphotransferase, encoded by WP_000350265.1 or WKQ_RS03145 or WP_000196712.1 or WP_001361088.1 or WKQ_RS21160.
- D-Mannitol 1-phosphate + NAD+ ⇌ D-Fructose 6-phosphate + H+ + NADH in the cytosol. mannitol-1-phosphate 5-dehydrogenase (EC 1.1.1.17), encoded by (WP_071525855.1 or WKQ_RS26615 or WKQ_RS04005 or WKQ_RS26610 or WP_000645420.1 or WP_071589664.1 or WP_071526295.1) or (WP_071589664.1 or WP_000645420.1 or WP_071526295.1 or WKQ_RS26615 or WP_071525855.1 or WKQ_RS04005 or WKQ_RS26610).
- D-Mannose 6-phosphate ⇌ D-Fructose 6-phosphate in the cytosol. Mannose-6-Phosphate Isomerase (EC 5.3.1.8), encoded by WP_001170643.1 or WKQ_RS12035 or WKQ_RS11955 or WKQ_RS14395.
- NAD+ + D-Sorbitol 6-phosphate ⇌ D-Fructose 6-phosphate + H+ + NADH in the cytosol. sorbitol-6-phosphate dehydrogenase (EC 1.1.1.140), encoded by (WKQ_RS09030 or WKQ_RS01725 or WP_001195409.1) or (WP_001195409.1 or WKQ_RS09030 or WKQ_RS01725).
- ATP + D-Fructose → ADP + D-Fructose 1-phosphate + H+ in the cytosol. Ketohexokinase (EC 2.7.1.3), encoded by WKQ_RS01980.
- D-Fructose 1-phosphate ⇌ Dihydroxyacetone phosphate + D-Glyceraldehyde in the cytosol. D-Fructose 1-Phosphate D-Glyceraldehyde-3-Phosphate-Lyase (EC 4.1.2.13), encoded by WKQ_RS07935 or WP_000440772.1.
- L-Fuculose 1-phosphate ⇌ Dihydroxyacetone phosphate + (S)-lactaldehyde in the cytosol. L-fuculose 1-phosphate aldolase (EC 4.1.2.17), encoded by (WKQ_RS00275 or WKQ_RS08570) or WKQ_RS06340.
- L-Rhamnulose 1-phosphate ⇌ Dihydroxyacetone phosphate + (S)-lactaldehyde in the cytosol. Rhamnulose-1-phosphate aldolase (EC 4.1.2.19), encoded by WKQ_RS02360 or WP_001179742.1.
- ATP + D-Glyceraldehyde → ADP + Glyceraldehyde 3-phosphate + H+ in the cytosol. Triokinase (EC 2.7.1.28), encoded by WKQ_RS19905 or WP_001304820.1.
- D-glucose ⇌ D-Fructose in the cytosol. xylose isomerase (EC 5.3.1.5), encoded by (WP_001149592.1 or WKQ_RS04150) or (WKQ_RS01700 or WP_000789981.1).
- ATP + Erythritol ⇌ ADP + D-Erythritol 4-phosphate in the cytosol. ATP:erythritol 4-phosphotransferase, encoded by WKQ_RS02245 or WP_000136799.1.
- beta-D-fructofuranose 2,6-bisphosphate(4-) + H2O → D-Fructose 6-phosphate + phosphate in the cytosol. Fructose-2, 6-Bisphosphate 2-Phosphatase (EC 3.1.3.46), encoded by WKQ_RS20045 or WKQ_RS02150 or WKQ_RS02160 or WKQ_RS02165.
- L-fucose ⇌ L-fuculose in the cytosol. L-fucose isomerase (EC 5.3.1.25), encoded by WP_000724179.1 or WKQ_RS08560.
- ATP + L-fuculose → ADP + L-Fuculose 1-phosphate + H+ in the cytosol. L-fuculokinase (EC 2.7.1.51), encoded by (WP_000808349.1 or WKQ_RS08555) or WP_001171670.1.
- ATP + L-fucose → ADP + L-Fucose 1-phosphate + H+ in the cytosol. Fucokinase (EC 2.7.1.52), encoded by WKQ_RS11395 or WP_000091263.1.
- ATP + D-Mannose → ADP + H+ + D-Mannose 6-phosphate in the cytosol. Hexokinase (D-Mannose:ATP) (EC 2.7.1.1, 2.7.1.7), no gene assigned.
- GDP + H+ + D-Mannose 1-phosphate → GDP-alpha-D-mannose(2-) + phosphate in the cytosol. Mannose-1-Phosphate Guanylyltransferase (GDP) (EC 2.7.7.22), encoded by (WKQ_RS11955 or WKQ_RS12035) or (WKQ_RS11955 or WKQ_RS12035).
- GDP-alpha-D-mannose(2-) → GDP-4-dehydro-6-deoxy-alpha-D-mannose(2-) + H2O in the cytosol. GDP-D-Mannose Dehydratase (EC 4.2.1.47), encoded by WKQ_RS11935 or WP_000048190.1.
- GDP-4-dehydro-6-deoxy-alpha-D-mannose(2-) + H+ + NADPH → GDP-L-fucose(2-) + NADP+ in the cytosol. GDP-L-Fucose Synthase (EC 1.1.1.271), encoded by WKQ_RS11940.
- H2O + mannotriose (beta-1,4) ⇌ D-Galactose + Melibiose in the cytosol. Alpha-galactosidase (EC 3.2.1.22), encoded by WKQ_RS01120.
- H2O + D-Mannitol 1-phosphate → D-Mannitol + phosphate in the cytosol. mannitol 1 phosphatase, encoded by WKQ_RS17885.
- L-Rhamnose ⇌ L-Rhamnulose in the cytosol. L-rhamnose isomerase (EC 5.3.1.14), encoded by (WKQ_RS02355 or WP_001305053.1) or (WP_001305053.1 or WKQ_RS02355).
- ATP + L-Rhamnulose → ADP + H+ + L-Rhamnulose 1-phosphate in the cytosol. rhamnulokinase (EC 2.7.1.5), encoded by WP_000144110.1 or WKQ_RS02350.
- H2O + NAD+ + Salicylaldehyde ⇌ 2 H+ + NADH + Salicylic acid, o-Hydroxybenzoic acid in the cytosol. salicylaldehyde:NAD+ oxidoreductase, encoded by WP_001289179.1 or WP_000799949.1 or WKQ_RS04840.
- NADPH + L-Sorbose 1-phosphate ⇌ NADP+ + D-Sorbitol 6-phosphate in the cytosol. L-sorbose 1-phosphate reductase (EC 1.1.1.-), encoded by WKQ_RS01750 or WP_000853182.1 or WP_000858554.1.

Genes: WP_000350265.1, WKQ_RS03145, WP_000196712.1, WP_001361088.1, WKQ_RS21160, WP_001313671.1, WP_001298457.1, WKQ_RS02245, WP_000136799.1, WKQ_RS07935, WP_000440772.1, WKQ_RS20045, WKQ_RS02150, WKQ_RS02160, WKQ_RS02165, WP_000724179.1, WKQ_RS08560, WP_000808349.1, WKQ_RS08555, WP_001171670.1, WKQ_RS00275, WKQ_RS08570, WKQ_RS06340, WKQ_RS11395, WP_000091263.1, WKQ_RS11940, WKQ_RS11935, WP_000048190.1, WKQ_RS01980, WP_071525855.1, WKQ_RS26615, WKQ_RS04005, WKQ_RS26610, WP_000645420.1, WP_071589664.1, WP_071526295.1, WKQ_RS11955, WKQ_RS12035, WP_001170643.1, WKQ_RS14395, WKQ_RS01120, WKQ_RS17885, WKQ_RS02355, WP_001305053.1, WP_000144110.1, WKQ_RS02350, WKQ_RS02360, WP_001179742.1, WKQ_RS09030, WKQ_RS01725, WP_001195409.1, WP_001289179.1, WP_000799949.1, WKQ_RS04840, WKQ_RS01750, WP_000853182.1, WP_000858554.1, WKQ_RS19905, WP_001304820.1, WP_001149592.1, WKQ_RS04150, WKQ_RS01700, WP_000789981.1